SRR9206028.asm1 (Gibbons-Lab/2021_microbiome_course_data): Terpenoid backbone biosynthesis
Organism: an organism or community that the file does not name
3 reactions and 3 genes.
The model file names no subsystems; reactions are grouped by the subsystem or pathway that their identifiers have in BiGG, VMH, KEGG or MetaCyc, so a group may be only a fragment of its pathway.

- Geranylgeranyl diphosphate + Isopentenyl diphosphate -> All trans Pentaprenyl diphosphate + Diphosphate in the cytosol. Geranylgeranyltranstransferase (EC 2.5.1.81), encoded by k141_48_124 or k141_98_178.
- Isopentenyl diphosphate + All trans Pentaprenyl diphosphate -> All trans Hexaprenyl diphosphate + Diphosphate in the cytosol. Trans pentaprenyltranstransferase (EC 2.5.1.-), encoded by k141_98_178.
- 2-C-methyl-D-erythritol 2,4-cyclodiphosphate + NADPH -> 1-hydroxy-2-methyl-2-(E)-butenyl 4-diphosphate + H2O + NADP+ in the cytosol. 2C-methyl-D-erythritol 2,4 cyclodiphosphate dehydratase, encoded by k141_18_54.

Genes: k141_48_124, k141_98_178, k141_18_54